# Cardiolipin Biosynthesis CL(15:0/15:0/16:0/26:0) (PW011416)

Organism: Saccharomyces cerevisiae S288C
Source: YMDB

## Proteins
Probable 1-acyl-sn-glycerol-3-phosphate acyltransferase (SLC1, YDL052C, P33333); Glycerol-3-phosphate O-acyltransferase 1 (GPT1, YBL011W, P32784); Glycerol-3-phosphate O-acyltransferase 2 (GPT2, YKR067W, P36148); Lysophospholipid acyltransferase (ALE1, YOR175C, Q08548); CDP-diacylglycerol--glycerol-3-phosphate 3-phosphatidyltransferase (PGS1, YCL004W, P25578); Phosphatidate cytidylyltransferase (CDS1, YBR029C, P38221); Cardiolipin synthase (CRD1, YDL142C, Q07560); Lipase 5 (TGL5, YOR081C, Q12043); Lipase 4 (TGL4, YKR089C, P36165); Phosphatidylglycerophosphatase GEP4, mitochondrial (GEP4, YHR100C, P38812); Taz1p (N1NWI7); Cld1p (N1P9W4); Mitochondrial distribution and morphology protein 35 (MDM35, YKL053C-A, O60200); Mitochondrial distribution and morphology protein 10 (MDM10, YAL010C, P18409); Maintenance of mitochondrial morphology protein 1 (MMM1, YLL006W, P41800); Mitochondrial distribution and morphology protein 34 (MDM34, YGL219C, P53083); Phosphatidate cytidylyltransferase, mitochondrial (TAM41, YGR046W, P53230); Protein UPS1, mitochondrial (UPS1, YLR193C, Q05776); Lysophosphatidic acid:oleoyl-CoA acyltransferase 1 (LOA1, YPR139C, Q06508); Mitochondrial distribution and morphology protein 12 (MDM12, YOL009C, Q92328)

## Metabolites
Coenzyme A; Glycerol 3-phosphate; Pyrophosphate; LPA(16:0/0:0); Cytidine triphosphate; Palmityl-CoA; Dihydroxyacetone phosphate; Cytidine monophosphate; NADPH; NADP; hexadec-2-enoyl-CoA; palmitoyl-CoA; hydron; water; phosphate; PA(16:0/16:1(9Z)); CL(15:0/15:0/16:0/26:0); 1-MLCL(0:0/15:0/16:0/26:0); 2-MLCL(15:0/16:0/26:0/0:0); CDP-DG(15:0/15:0); CDP-DG(16:0/26:0); PA(15:0/15:0); PGP(15:0/15:0); PG(15:0/15:0); Glycerone phosphate

## Reactions of these enzymes among the pathway's metabolites
1. PA(15:0/15:0) + Hydrogen Ion + Cytidine triphosphate => Pyrophosphate + CDP-DG(15:0/15:0); enzyme: Phosphatidate cytidylyltransferase (CDS1), Phosphatidate cytidylyltransferase, mitochondrial (TAM41)
2. CDP-DG(15:0/15:0) + Glycerol 3-phosphate => PGP(15:0/15:0) + Hydrogen Ion + Cytidine monophosphate; enzyme: CDP-diacylglycerol--glycerol-3-phosphate 3-phosphatidyltransferase (PGS1)
3. PGP(15:0/15:0) + Water => Phosphate + PG(15:0/15:0); enzyme: Phosphatidylglycerophosphatase GEP4, mitochondrial (GEP4)
4. PG(15:0/15:0) + CDP-DG(16:0/26:0) => Cytidine monophosphate + Hydrogen Ion + CL(15:0/15:0/16:0/26:0); enzyme: Cardiolipin synthase (CRD1)
5. CL(15:0/15:0/16:0/26:0) => 1-MLCL(0:0/15:0/16:0/26:0); enzyme: Cld1p (N1P9W4)
6. 2-MLCL(15:0/16:0/26:0/0:0) => CL(15:0/15:0/16:0/26:0); enzyme: Taz1p (N1NWI7)